Pathway: Biosynthesis of cofactors - Streptococcus agalactiae A909 (serotype Ia)
KEGG pathway sak01240
Organism: Streptococcus agalactiae A909 (serotype Ia) (Prokaryotes > Bacteria > Bacilli > Streptococcus)
Derived from the reference map by orthology, which does not show that the pathway is active here.
Class: Pathway map

Riboflavin biosynthesis, plants and bacteria, GTP => riboflavin/FMN/FAD (module M00125, complete in this genome)
1. GTP => 2,5-Diamino-6-(5-phospho-D-ribosylamino)pyrimidin-4(3H)-one. GTP + 4 H2O <=> Formate + 2,5-Diamino-6-(5-phospho-D-ribosylamino)pyrimidin-4(3H)-one + 2 Orthophosphate (R00425, EC 3.5.4.25). Catalysed by 3,4-dihydroxy 2-butanone 4-phosphate synthase / GTP cyclohydrolase II: ribBA (SAK_0874).
2. 2,5-Diamino-6-(5-phospho-D-ribosylamino)pyrimidin-4(3H)-one => 5-Amino-6-(5'-phosphoribosylamino)uracil. 2,5-Diamino-6-(5-phospho-D-ribosylamino)pyrimidin-4(3H)-one + H2O <=> 5-Amino-6-(5'-phosphoribosylamino)uracil + Ammonia (R03459, EC 3.5.4.26). Catalysed by diaminohydroxyphosphoribosylaminopyrimidine deaminase / 5-amino-6-(5-phosphoribosylamino)uracil reductase: ribD (SAK_0872).
3. 5-Amino-6-(5'-phosphoribosylamino)uracil => 5-Amino-6-(5'-phospho-D-ribitylamino)uracil. 5-Amino-6-(5'-phospho-D-ribitylamino)uracil + NADP+ <=> 5-Amino-6-(5'-phosphoribosylamino)uracil + NADPH + H+ (R03458, EC 1.1.1.193). Catalysed by diaminohydroxyphosphoribosylaminopyrimidine deaminase / 5-amino-6-(5-phosphoribosylamino)uracil reductase: ribD.
4. 5-Amino-6-(5'-phospho-D-ribitylamino)uracil => 5-Amino-6-(1-D-ribitylamino)uracil. 5-Amino-6-(5'-phospho-D-ribitylamino)uracil + H2O <=> 5-Amino-6-(1-D-ribitylamino)uracil + Orthophosphate (R07280, EC 3.1.3.104). Catalysed by 5-amino-6-(5-phospho-D-ribitylamino)uracil phosphatase: SAK_0436.
5. New starting compound: D-Ribulose 5-phosphate => L-3,4-Dihydroxybutan-2-one 4-phosphate. D-Ribulose 5-phosphate <=> L-3,4-Dihydroxybutan-2-one 4-phosphate + Formate (R07281, EC 4.1.99.12). Catalysed by 3,4-dihydroxy 2-butanone 4-phosphate synthase / GTP cyclohydrolase II: ribBA.
6. 5-Amino-6-(1-D-ribitylamino)uracil + L-3,4-Dihydroxybutan-2-one 4-phosphate => 6,7-Dimethyl-8-(D-ribityl)lumazine. 5-Amino-6-(1-D-ribitylamino)uracil + L-3,4-Dihydroxybutan-2-one 4-phosphate <=> 6,7-Dimethyl-8-(D-ribityl)lumazine + 2 H2O + Orthophosphate (R04457, EC 2.5.1.78). Catalysed by 6,7-dimethyl-8-ribityllumazine synthase: ribE (SAK_0875).
7. 6,7-Dimethyl-8-(D-ribityl)lumazine => Riboflavin. 2 6,7-Dimethyl-8-(D-ribityl)lumazine <=> Riboflavin + 5-Amino-6-(1-D-ribitylamino)uracil (R00066, EC 2.5.1.9). Catalysed by riboflavin synthase: ribE (SAK_0873).
8. Riboflavin => FMN. ATP + Riboflavin <=> ADP + FMN (R00549, EC 2.7.1.26). Catalysed by riboflavin kinase / FMN adenylyltransferase: ribF (SAK_1092).
9. FMN => FAD. ATP + FMN <=> Diphosphate + FAD (R00161, EC 2.7.7.2). Catalysed by riboflavin kinase / FMN adenylyltransferase: ribF.

Pyrimidine ribonucleotide biosynthesis, UMP => UDP/UTP,CDP/CTP (module M00052, complete in this genome)
1. UMP <=> UDP. ATP + UMP <=> ADP + UDP (R00158, EC 2.7.4.22). Catalysed by uridylate kinase: pyrH (SAK_1537).
2. UDP <=> UTP. ATP + UDP <=> ADP + UTP (R00156, EC 2.7.4.6). Catalysed by nucleoside-diphosphate kinase: ndk (SAK_1021).
3. UTP => CTP. ATP + UTP + Ammonia <=> ADP + Orthophosphate + CTP (R00571, EC 6.3.4.2). Catalysed by CTP synthase: pyrG (SAK_0157). Alternatively: ATP + UTP + L-Glutamine + H2O <=> ADP + Orthophosphate + CTP + L-Glutamate (R00573, EC 6.3.4.2). Catalysed by CTP synthase: pyrG.
4. CTP <=> CDP. ATP + CDP <=> ADP + CTP (R00570, EC 2.7.4.6). Catalysed by nucleoside-diphosphate kinase: ndk.

Coenzyme A biosynthesis, pantothenate => CoA (module M00120, complete in this genome)
1. Pantothenate => D-4'-Phosphopantothenate. ATP + Pantothenate <=> ADP + D-4'-Phosphopantothenate (R03018, EC 2.7.1.33). Catalysed by type I pantothenate kinase: coaA (SAK_1046).
2. D-4'-Phosphopantothenate => (R)-4'-Phosphopantothenoyl-L-cysteine. CTP + D-4'-Phosphopantothenate + L-Cysteine <=> CMP + Diphosphate + (R)-4'-Phosphopantothenoyl-L-cysteine (R04231, EC 6.3.2.5). Catalysed by phosphopantothenate---cysteine ligase (CTP): coaB (SAK_1152).
3. (R)-4'-Phosphopantothenoyl-L-cysteine => Pantetheine 4'-phosphate. (R)-4'-Phosphopantothenoyl-L-cysteine <=> Pantetheine 4'-phosphate + CO2 (R03269, EC 4.1.1.36). Catalysed by phosphopantothenoylcysteine decarboxylase: coaC (SAK_1153).
4. Pantetheine 4'-phosphate => Dephospho-CoA. ATP + Pantetheine 4'-phosphate <=> Diphosphate + Dephospho-CoA (R03035, EC 2.7.7.3). Catalysed by pantetheine-phosphate adenylyltransferase: coaD (SAK_0555).
5. Dephospho-CoA => CoA. ATP + Dephospho-CoA <=> ADP + CoA (R00130, EC 2.7.1.24). Catalysed by dephospho-CoA kinase: coaE (SAK_1518).

Adenine ribonucleotide biosynthesis, IMP => ADP,ATP (module M00049, complete in this genome)
1. IMP => N6-(1,2-Dicarboxyethyl)-AMP. GTP + IMP + L-Aspartate <=> GDP + Orthophosphate + N6-(1,2-Dicarboxyethyl)-AMP (R01135, EC 6.3.4.4). Catalysed by adenylosuccinate synthase: purA (SAK_1838).
2. N6-(1,2-Dicarboxyethyl)-AMP => AMP. N6-(1,2-Dicarboxyethyl)-AMP <=> Fumarate + AMP (R01083, EC 4.3.2.2). Catalysed by adenylosuccinate lyase: purB (SAK_0080).
3. AMP => ADP. ATP + AMP <=> 2 ADP (R00127, EC 2.7.4.3). Catalysed by adenylate kinase: adk (SAK_0112).
4. ADP => ATP. ATP + NDP <=> ADP + Nucleoside triphosphate (R00331, EC 2.7.4.6). Catalysed by nucleoside-diphosphate kinase: ndk.

C1-unit interconversion, prokaryotes (module M00140, complete in this genome)
1. Tetrahydrofolate => 5,10-Methylenetetrahydrofolate. 5,10-Methylenetetrahydrofolate + Glycine + H2O <=> Tetrahydrofolate + L-Serine (R00945, EC 2.1.2.1). Catalysed by glycine hydroxymethyltransferase: glyA (SAK_1160).
2. 5,10-Methylenetetrahydrofolate <=> 5,10-Methenyltetrahydrofolate. 5,10-Methylenetetrahydrofolate + NADP+ <=> 5,10-Methenyltetrahydrofolate + NADPH (R01220, EC 1.5.1.5). Catalysed by methylenetetrahydrofolate dehydrogenase (NADP+) / methenyltetrahydrofolate cyclohydrolase: folD (SAK_0595).
3. 5,10-Methenyltetrahydrofolate <=> 10-Formyltetrahydrofolate. 5,10-Methenyltetrahydrofolate + H2O <=> 10-Formyltetrahydrofolate + H+ (R01655, EC 3.5.4.9). Catalysed by methylenetetrahydrofolate dehydrogenase (NADP+) / methenyltetrahydrofolate cyclohydrolase: folD.
4. 10-Formyltetrahydrofolate => Tetrahydrofolate. Tetrahydrofolate + Formate + ATP <=> ADP + Orthophosphate + 10-Formyltetrahydrofolate (R00943, EC 6.3.4.3). Catalysed by formate--tetrahydrofolate ligase: fhs (SAK_1144).

Tetrahydrofolate biosynthesis, mediated by ribA and trpF, GTP => THF (module M00840, partly present)
1. GTP => 2,5-Diamino-6-(5-phospho-D-ribosylamino)pyrimidin-4(3H)-one. Reaction R00425 (ribBA), as in step 1 of module M00125.
2. 2,5-Diamino-6-(5-phospho-D-ribosylamino)pyrimidin-4(3H)-one => Dihydroneopterin phosphate. Reaction R11072. No gene is listed for this step.
3. Dihydroneopterin phosphate => 7,8-Dihydroneopterin. Reaction R04621. No gene is listed for this step.
4. 7,8-Dihydroneopterin => 6-(Hydroxymethyl)-7,8-dihydropterin. 7,8-Dihydroneopterin <=> Glycolaldehyde + 6-(Hydroxymethyl)-7,8-dihydropterin (R03504, EC 4.1.2.25). Catalysed by 7,8-dihydroneopterin aldolase/epimerase/oxygenase: folB (SAK_1199).
5. 6-(Hydroxymethyl)-7,8-dihydropterin => 6-Hydroxymethyl-7,8-dihydropterin diphosphate. ATP + 6-(Hydroxymethyl)-7,8-dihydropterin <=> AMP + 6-Hydroxymethyl-7,8-dihydropterin diphosphate (R03503, EC 2.7.6.3). Catalysed by 2-amino-4-hydroxy-6-hydroxymethyldihydropteridine diphosphokinase: folK (SAK_1198).
6. From the product of step 4: 6-(Hydroxymethyl)-7,8-dihydropterin => Dihydropteroate. 6-(Hydroxymethyl)-7,8-dihydropterin + 4-Aminobenzoate <=> Dihydropteroate + H2O (R03066, EC 2.5.1.15). Catalysed by dihydropteroate synthase: folP (SAK_1200).
7. From the product of step 5: 6-Hydroxymethyl-7,8-dihydropterin diphosphate => Dihydropteroate. 6-Hydroxymethyl-7,8-dihydropterin diphosphate + 4-Aminobenzoate <=> Diphosphate + Dihydropteroate (R03067, EC 2.5.1.15). Catalysed by dihydropteroate synthase: folP.
8. Dihydropteroate => Dihydrofolate. ATP + Dihydropteroate + L-Glutamate <=> ADP + Orthophosphate + Dihydrofolate (R02237, EC 6.3.2.12, 6.3.2.17). Catalysed by dihydrofolate synthase / folylpolyglutamate synthase: folC (SAK_1202).
9. Dihydrofolate <=> Tetrahydrofolate. Tetrahydrofolate + NAD+ <=> Dihydrofolate + NADH + H+ (R00936, EC 1.5.1.3). Catalysed by dihydrofolate reductase: folA (SAK_1345). Alternatively: Tetrahydrofolate + NADP+ <=> Dihydrofolate + NADPH + H+ (R00939, EC 1.5.1.3). Catalysed by dihydrofolate reductase: folA.

De novo pyrimidine biosynthesis, glutamine (+ PRPP) => UMP (module M00051, partly present)
1. L-Glutamine => Carbamoyl phosphate. 2 ATP + L-Glutamine + HCO3- + H2O <=> 2 ADP + Orthophosphate + L-Glutamate + Carbamoyl phosphate (R00575, EC 6.3.5.5). Catalysed by carbamoyl-phosphate synthase large subunit: carB (SAK_1132), SAK_1395; carbamoyl-phosphate synthase small subunit: carA (SAK_1133), carA (SAK_1396).
2. Carbamoyl phosphate => N-Carbamoyl-L-aspartate. Carbamoyl phosphate + L-Aspartate <=> Orthophosphate + N-Carbamoyl-L-aspartate (R01397, EC 2.1.3.2). Catalysed by aspartate carbamoyltransferase catalytic subunit: pyrB (SAK_1134).
3. N-Carbamoyl-L-aspartate => (S)-Dihydroorotate. (S)-Dihydroorotate + H2O <=> N-Carbamoyl-L-aspartate (R01993, EC 3.5.2.3). Catalysed by dihydroorotase: pyrC (SAK_1135).
4. (S)-Dihydroorotate => Orotate. (S)-Dihydroorotate + Fumarate <=> Orotate + Succinate (R01867, EC 1.3.98.1). Catalysed by dihydroorotate dehydrogenase (fumarate): pyrD (SAK_0657).
5. Orotate + 5-Phospho-alpha-D-ribose 1-diphosphate => Orotidine 5'-phosphate. Orotidine 5'-phosphate + Diphosphate <=> Orotate + 5-Phospho-alpha-D-ribose 1-diphosphate (R01870, EC 2.4.2.10). Catalysed by orotate phosphoribosyltransferase: pyrE (SAK_1136).
6. Orotidine 5'-phosphate => UMP. Orotidine 5'-phosphate <=> UMP + CO2 (R00965, EC 4.1.1.23). Catalysed by orotidine-5'-phosphate decarboxylase: pyrF (SAK_1137).

Pimeloyl-ACP biosynthesis, BioC-BioH pathway, malonyl-ACP => pimeloyl-ACP (module M00572, partly present)
1. Malonyl-[acyl-carrier protein] => Malonyl-[acp] methyl ester. Reaction R09543. No gene is listed for this step.
2. Malonyl-[acp] methyl ester => 3-Ketoglutaryl-[acp] methyl ester. Malonyl-[acp] methyl ester + Malonyl-[acyl-carrier protein] <=> 3-Ketoglutaryl-[acp] methyl ester + CO2 + Acyl-carrier protein (R10115, EC 2.3.1.179). Catalysed by 3-oxoacyl-[acyl-carrier-protein] synthase II: fabF (SAK_0423).
3. 3-Ketoglutaryl-[acp] methyl ester => 3-Hydroxyglutaryl-[acp] methyl ester. 3-Ketoglutaryl-[acp] methyl ester + NADPH + H+ <=> 3-Hydroxyglutaryl-[acp] methyl ester + NADP+ (R10116, EC 1.1.1.100). Catalysed by 3-oxoacyl-[acyl-carrier protein] reductase: fabG (SAK_0422), SAK_1566.
4. 3-Hydroxyglutaryl-[acp] methyl ester => Enoylglutaryl-[acp] methyl ester. 3-Hydroxyglutaryl-[acp] methyl ester <=> Enoylglutaryl-[acp] methyl ester + H2O (R10117, EC 4.2.1.59). Catalysed by 3-hydroxyacyl-[acyl-carrier-protein] dehydratase: fabZ (SAK_0425), cylZ (SAK_0794).
5. Enoylglutaryl-[acp] methyl ester => Glutaryl-[acp] methyl ester. Reaction R10118. No gene is listed for this step.
6. Glutaryl-[acp] methyl ester => 3-Ketopimeloyl-[acp] methyl ester. Glutaryl-[acp] methyl ester + Malonyl-[acyl-carrier protein] <=> 3-Ketopimeloyl-[acp] methyl ester + CO2 + Acyl-carrier protein (R10119, EC 2.3.1.179). Catalysed by 3-oxoacyl-[acyl-carrier-protein] synthase II: fabF.
7. 3-Ketopimeloyl-[acp] methyl ester => 3-Hydroxypimeloyl-[acp] methyl ester. 3-Ketopimeloyl-[acp] methyl ester + NADPH + H+ <=> 3-Hydroxypimeloyl-[acp] methyl ester + NADP+ (R10120, EC 1.1.1.100). Catalysed by 3-oxoacyl-[acyl-carrier protein] reductase: fabG, SAK_1566.
8. 3-Hydroxypimeloyl-[acp] methyl ester => Enoylpimeloyl-[acp] methyl ester. 3-Hydroxypimeloyl-[acp] methyl ester <=> Enoylpimeloyl-[acp] methyl ester + H2O (R10121, EC 4.2.1.59). Catalysed by 3-hydroxyacyl-[acyl-carrier-protein] dehydratase: fabZ, cylZ.
9. Enoylpimeloyl-[acp] methyl ester => Pimeloyl-[acyl-carrier protein] methyl ester. Reaction R10122. No gene is listed for this step.
10. Pimeloyl-[acyl-carrier protein] methyl ester => Pimeloyl-[acyl-carrier protein]. Reaction R09725. No gene is listed for this step.

Further reactions
- L-Glutamate => L-Glutamyl-tRNA(Glu). tRNA(Glu) + L-Glutamate + ATP <=> L-Glutamyl-tRNA(Glu) + Diphosphate + AMP (R05578, EC 6.1.1.24). Catalysed by nondiscriminating glutamyl-tRNA synthetase: gltX (SAK_0165).
- Adenylyl-[sulfur-carrier protein] => Thiocarboxy-[sulfur-carrier protein]. [Enzyme]-S-sulfanylcysteine + Adenylyl-[sulfur-carrier protein] + Reduced acceptor <=> AMP + Thiocarboxy-[sulfur-carrier protein] + [Enzyme]-cysteine + Acceptor (R07461, EC 2.8.1.4). Catalysed by tRNA uracil 4-sulfurtransferase: thiI (SAK_1405).
- 4-Amino-2-methyl-5-(phosphooxymethyl)pyrimidine => 4-Amino-5-hydroxymethyl-2-methylpyrimidine diphosphate. ATP + 4-Amino-2-methyl-5-(phosphooxymethyl)pyrimidine <=> ADP + 4-Amino-5-hydroxymethyl-2-methylpyrimidine diphosphate (R04509, EC 2.7.4.7). Catalysed by hydroxymethylpyrimidine/phosphomethylpyrimidine kinase: thiD (SAK_0963).
- 4-Amino-5-hydroxymethyl-2-methylpyrimidine diphosphate + 2-(2-Carboxy-4-methylthiazol-5-yl)ethyl phosphate => Thiamin monophosphate. 4-Amino-5-hydroxymethyl-2-methylpyrimidine diphosphate + 2-(2-Carboxy-4-methylthiazol-5-yl)ethyl phosphate <=> Thiamin monophosphate + Diphosphate + CO2 (R10712, EC 2.5.1.3). Catalysed by thiamine-phosphate pyrophosphorylase: thiE (SAK_0965).
- 1,4-Dihydroxy-2-naphthoate + all-trans-Polyprenyl diphosphate => Demethylmenaquinol. all-trans-Polyprenyl diphosphate + 1,4-Dihydroxy-2-naphthoate <=> Demethylmenaquinol + Diphosphate + CO2 (R10757, EC 2.5.1.74). Catalysed by 1,4-dihydroxy-2-naphthoate polyprenyltransferase: SAK_1752.
- Nicotinate D-ribonucleotide => Deamino-NAD+. ATP + Nicotinate D-ribonucleotide <=> Diphosphate + Deamino-NAD+ (R03005, EC 2.7.7.18). Catalysed by nicotinate-nucleotide adenylyltransferase: nadD (SAK_1674).
- Deamino-NAD+ => NAD+. ATP + Deamino-NAD+ + Ammonia <=> AMP + Diphosphate + NAD+ (R00189, EC 6.3.1.5). Catalysed by NAD+ synthase: nadE (SAK_0368).
- D-Fructose 6-phosphate => D-Mannose 6-phosphate. D-Mannose 6-phosphate <=> D-Fructose 6-phosphate (R00772, EC 5.3.1.8). Catalysed by mannose-6-phosphate isomerase: manA (SAK_1700).
- D-Glucose 1-phosphate => UDP-glucose. UTP + D-Glucose 1-phosphate <=> Diphosphate + UDP-glucose (R00289, EC 2.7.7.9). Catalysed by UTP--glucose-1-phosphate uridylyltransferase: galU (SAK_0479).
- beta-D-Glucuronoside => D-Glucuronate. H2O + beta-D-Glucuronoside <=> D-Glucuronate + Alcohol (R01478, EC 3.2.1.31). Catalysed by beta-glucuronidase: SAK_0824.
- 2-Dehydropantoate => (R)-Pantoate. (R)-Pantoate + NADP+ <=> 2-Dehydropantoate + NADPH + H+ (R02472, EC 1.1.1.169). Catalysed by 2-dehydropantoate 2-reductase: panE (SAK_1382).
- Thiamine => Thiamin diphosphate. ATP + Thiamine <=> AMP + Thiamin diphosphate (R00619, EC 2.7.6.2). Catalysed by thiamine pyrophosphokinase: SAK_1797.
- Dethiobiotin => Biotin. Dethiobiotin + Sulfur donor + 2 S-Adenosyl-L-methionine + 2 e- + 2 H+ <=> Biotin + 2 L-Methionine + 2 5'-Deoxyadenosine (R01078, EC 2.8.1.6). Catalysed by biotin synthase: bioB (SAK_0566).
- L-Valine <=> 3-Methyl-2-oxobutanoic acid. L-Valine + 2-Oxoglutarate <=> 3-Methyl-2-oxobutanoic acid + L-Glutamate (R01214, EC 2.6.1.42). Catalysed by branched-chain amino acid aminotransferase: ilvE (SAK_1241).
- Dihydrolipoylprotein => Enzyme N6-(dihydrolipoyl)lysine. Dihydrolipoylprotein + Lipoyl-carrier protein E2 <=> Glycine cleavage system H + Enzyme N6-(dihydrolipoyl)lysine (R12432, EC 2.3.1.204). Catalysed by lipoyl-[GcvH]:protein N-lipoyltransferase: SAK_1151.
- Chorismate => 4-Amino-4-deoxychorismate. Chorismate + L-Glutamine <=> 4-Amino-4-deoxychorismate + L-Glutamate (R01716, EC 2.6.1.85). Catalysed by para-aminobenzoate synthetase / 4-amino-4-deoxychorismate lyase: pabB (SAK_1551).
- 4-Amino-4-deoxychorismate => 4-Aminobenzoate. 4-Amino-4-deoxychorismate <=> 4-Aminobenzoate + Pyruvate (R05553, EC 4.1.3.38). Catalysed by para-aminobenzoate synthetase / 4-amino-4-deoxychorismate lyase: pabB.
- GTP => 7,8-Dihydroneopterin 3'-triphosphate. GTP + H2O <=> 7,8-Dihydroneopterin 3'-triphosphate + Formate (R00424, EC 3.5.4.16). Catalysed by GTP cyclohydrolase IA: folE (SAK_1201).
- 4-Methyl-5-(2-phosphooxyethyl)thiazole + 4-Amino-5-hydroxymethyl-2-methylpyrimidine diphosphate => Thiamin monophosphate. 4-Amino-5-hydroxymethyl-2-methylpyrimidine diphosphate + 4-Methyl-5-(2-phosphooxyethyl)thiazole <=> Diphosphate + Thiamin monophosphate (R03223, EC 2.5.1.3). Catalysed by thiamine-phosphate pyrophosphorylase: thiE.
- NAD+ => NADP+. ATP + NAD+ <=> ADP + NADP+ (R00104, EC 2.7.1.23). Catalysed by NAD+ kinase: ppnK (SAK_1179).
- Dihydrofolate <=> Folate. Dihydrofolate + NAD+ <=> Folate + NADH + H+ (R02235, EC 1.5.1.3). Catalysed by dihydrofolate reductase: folA.
- Folate => Tetrahydrofolate. Tetrahydrofolate + 2 NAD+ <=> Folate + 2 NADH + 2 H+ (R00937, EC 1.5.1.3). Catalysed by dihydrofolate reductase: folA.
- Tetrahydrofolate <=> THF-L-glutamate. ATP + Tetrahydrofolate + L-Glutamate <=> ADP + Orthophosphate + THF-L-glutamate (R00942, EC 6.3.2.17). Catalysed by dihydrofolate synthase / folylpolyglutamate synthase: folC.
- Folate => Tetrahydrofolate. Tetrahydrofolate + 2 NADP+ <=> Folate + 2 NADPH + 2 H+ (R00940, EC 1.5.1.3). Catalysed by dihydrofolate reductase: folA.
- Dihydrofolate <=> Folate. Dihydrofolate + NADP+ <=> Folate + NADPH + H+ (R02236, EC 1.5.1.3). Catalysed by dihydrofolate reductase: folA.
- Thiamine => 5-(2-Hydroxyethyl)-4-methylthiazole + 4-Amino-5-hydroxymethyl-2-methylpyrimidine. Thiamine + H2O <=> 4-Amino-5-hydroxymethyl-2-methylpyrimidine + 5-(2-Hydroxyethyl)-4-methylthiazole + H+ (R02133, EC 3.5.99.2). Catalysed by thiaminase (transcriptional activator TenA): SAK_0962.
- 4-Amino-5-hydroxymethyl-2-methylpyrimidine => 4-Amino-2-methyl-5-(phosphooxymethyl)pyrimidine. ATP + 4-Amino-5-hydroxymethyl-2-methylpyrimidine <=> ADP + 4-Amino-2-methyl-5-(phosphooxymethyl)pyrimidine (R03471, EC 2.7.1.49). Catalysed by hydroxymethylpyrimidine/phosphomethylpyrimidine kinase: thiD.
- 5-(2-Hydroxyethyl)-4-methylthiazole => 4-Methyl-5-(2-phosphooxyethyl)thiazole. ATP + 5-(2-Hydroxyethyl)-4-methylthiazole <=> ADP + 4-Methyl-5-(2-phosphooxyethyl)thiazole (R04448, EC 2.7.1.50). Catalysed by hydroxyethylthiazole kinase: thiM (SAK_0964).
- Enzyme N6-(dihydrolipoyl)lysine <=> Enzyme N6-(lipoyl)lysine. Enzyme N6-(dihydrolipoyl)lysine + NAD+ <=> Enzyme N6-(lipoyl)lysine + NADH + H+ (R07618, EC 1.8.1.4). Catalysed by dihydrolipoyl dehydrogenase: SAK_1004.
- Pyridoxal <=> Pyridoxal phosphate. ATP + Pyridoxal <=> ADP + Pyridoxal phosphate (R00174, EC 2.7.1.35). Catalysed by pyridoxine kinase: SAK_0151.
- L-Methionine => S-Adenosyl-L-methionine. Orthophosphate + Diphosphate + S-Adenosyl-L-methionine <=> ATP + L-Methionine + H2O (R00177, EC 2.5.1.6). Catalysed by S-adenosylmethionine synthetase: metK (SAK_0736), metK (SAK_0954).
- Nicotinate => Nicotinate D-ribonucleotide. Nicotinate D-ribonucleotide + Diphosphate + ADP + Orthophosphate <=> Nicotinate + 5-Phospho-alpha-D-ribose 1-diphosphate + ATP + H2O + H+ (R01724, EC 6.3.4.21). Catalysed by nicotinate phosphoribosyltransferase: SAK_0367.
- Pyridoxine <=> Pyridoxine phosphate. ATP + Pyridoxine <=> ADP + Pyridoxine phosphate (R01909, EC 2.7.1.35). Catalysed by pyridoxine kinase: SAK_0151.
- L-Cysteine => [Enzyme]-S-sulfanylcysteine. [Enzyme]-cysteine + L-Cysteine <=> [Enzyme]-S-sulfanylcysteine + L-Alanine (R07460, EC 2.8.1.7). Catalysed by cysteine desulfurase: SAK_1183, SAK_1406.
- Octanoic acid => [Lipoyl-carrier protein E2]-N6-octanoyl-L-lysine. ATP + Octanoic acid + Lipoyl-carrier protein E2 <=> [Lipoyl-carrier protein E2]-N6-octanoyl-L-lysine + AMP + Diphosphate (R12429, EC 6.3.1.20). Catalysed by lipoate---protein ligase: lplA (SAK_1005), lplA (SAK_1145).
- 7,8-Dihydrobiopterin => Tetrahydrobiopterin. Tetrahydrobiopterin + NADP+ <=> 7,8-Dihydrobiopterin + NADPH + H+ (R11765, EC 1.5.1.3). Catalysed by dihydrofolate reductase: folA.
- THF-polyglutamate <=> THF-polyglutamate. ATP + THF-polyglutamate(n) + L-Glutamate <=> ADP + Orthophosphate + THF-polyglutamate(n+1) (R04241, EC 6.3.2.17). Catalysed by dihydrofolate synthase / folylpolyglutamate synthase: folC.

Modules complete in this genome
- Riboflavin biosynthesis, plants and bacteria, GTP => riboflavin/FMN/FAD (M00125)
- Adenine ribonucleotide biosynthesis, IMP => ADP,ATP (M00049)
- Pyrimidine ribonucleotide biosynthesis, UMP => UDP/UTP,CDP/CTP (M00052)
- C1-unit interconversion, prokaryotes (M00140)
- Coenzyme A biosynthesis, pantothenate => CoA (M00120)
